Biotin metabolism in Escherichia coli 93 0624
Subsystem of AGORA2 Escherichia coli 93 0624, a genome-scale metabolic model of Escherichia coli 93 0624, version 2.01. It holds 19 reactions and 12 genes.

- L-alanine + H+ + Pimeloyl-CoA ⇌ 8-Amino-7-oxononanoate + CO2 + CoA in the cytosol. 8-amino-7-oxononanoate synthase (EC 2.3.1.47), no gene assigned.
- 8-Amino-7-oxononanoate + S-Adenosyl-L-methionine ⇌ S-Adenosyl-4-methylthio-2-oxobutanoate + 7,8-Diaminononanoate in the cytosol. adenosylmethionine-8-amino-7-oxononanoate transaminase (EC 2.6.1.62), encoded by 869680.4.1143.peg.
- ATP + CO2 + 7,8-Diaminononanoate → ADP + Dethiobiotin + 3 H+ + phosphate in the cytosol. dethiobiotin synthase (EC 6.3.3.3), encoded by 869680.4.1139.peg or 869680.4.2479.peg.
- S-Adenosyl-L-methionine + Dethiobiotin + Sulfur → Biotin + 5-Deoxyadenosine + H+ + L-methionine in the cytosol. Biotin synthase (EC 2.8.1.6), encoded by 869680.4.1142.peg.
- Biotin amide + H2O ⇌ Biotin + Ammonium in the cytosol. Biotin-amide amidohydrolase, encoded by EC930624_RS01510 or WP_001298964.1.
- d-biotin d-sulfoxide + H+ + NADH → Biotin + H2O + NAD+ in the cytosol. Biotin sulfoxide reductase (EC 1.-.-.-), encoded by EC930624_RS12880.
- d-biotin d-sulfoxide + H+ + NADPH → Biotin + H2O + NADP+ in the cytosol. Biotin sulfoxide reductase (EC 1.-.-.-), encoded by EC930624_RS12880.
- Holocarboxylase (biotin covalent bound to Lys residue of apoC) + ATP + Bicarbonate → ADP + Carboxybiotin-carboxyl-carrier protein + H+ + phosphate in the cytosol. biotin-carboxyl-carrier-protein:carbon-dioxide ligase (ADP-forming), encoded by (unknown gene and EC930624_RS11405 and EC930624_RS01605 and EC930624_RS11410) or WP_000815553.1.
- Biocytin + H2O → Biotin + L-lysine in the cytosol. Biotinidase (Biotin) (EC 3.5.1.12), encoded by WP_001298964.1 or EC930624_RS01510.
- S-Adenosyl-L-methionine + Malonyl-CoA → S-Adenosyl-L-homocysteine + Malonyl-CoA methyl ester in the cytosol. Malonyl-CoA methyltransferase BioC (EC 2.1.1.197), no gene assigned.
- H+ + Malonyl-[acyl-carrier protein] + Malonyl-CoA methyl ester → 3-ketoglutaryl-ACP methyl ester + CO2 + CoA in the cytosol. Malonyl-CoA condensation catalyzed by FabH, no gene assigned.
- 3-ketoglutaryl-ACP methyl ester + H+ + NADPH → 3-hydroxyglutaryl-ACP methyl ester + NADP+ in the cytosol. 3-ketoacyl-ACP-reductase (FabG), no gene assigned.
- 3-hydroxyglutaryl-ACP methyl ester → Enoylglutaryl-ACP methyl ester + H2O in the cytosol. 3-hydroxyacyl-ACP-dehydratase (FabZ), no gene assigned.
- Enoylglutaryl-ACP methyl ester + H+ + NADPH → Glutaryl-ACP methyl ester + NADP+ in the cytosol. Enoyl-ACP-reductase (FabI), no gene assigned.
- Glutaryl-ACP methyl ester + H+ + Malonyl-[acyl-carrier protein] → 3-ketopimeloyl-ACP methyl ester + acyl carrier protein + CO2 in the cytosol. Glutaryl-ACP condensation catalyzed by FabB or FabF, no gene assigned.
- 3-ketopimeloyl-ACP methyl ester + H+ + NADPH → 3-hydroxypimeloyl-ACP methyl ester + NADP+ in the cytosol. 3-ketoacyl-ACP-reductase (FabG), no gene assigned.
- 3-hydroxypimeloyl-ACP methyl ester → Enoylpimeloyl-ACP methyl ester + H2O in the cytosol. 3-hydroxyacyl-ACP-dehydratase (FabZ), no gene assigned.
- Enoylpimeloyl-ACP methyl ester + H+ + NADPH → NADP+ + Pimeloyl-ACP methyl ester in the cytosol. Enoyl-ACP-reductase (FabI), no gene assigned.
- H2O + Pimeloyl-ACP methyl ester → H+ + methanol + Pimeloyl-ACP in the cytosol. Cleavage of ester from pimeloyl-ACP methyl ester (BioH) (EC 3.1.1.85), encoded by 869680.4.2710_4.peg.

Genes: 869680.4.1143.peg, EC930624_RS01510, WP_001298964.1, EC930624_RS12880, EC930624_RS11405, EC930624_RS01605, EC930624_RS11410, WP_000815553.1, 869680.4.1142.peg, 869680.4.1139.peg, 869680.4.2479.peg, 869680.4.2710_4.peg